Organism: Homo sapiens
Category: Metabolite Pathway / Metabolic

Reactions
1. NADH + Dihydroxyacetone phosphate + Hydrogen Ion => NAD + Glycerol 3-phosphate; catalysed by Glycerol-3-phosphate dehydrogenase [NAD(+)], cytoplasmic (GPD1)
2. Eicosanoyl-CoA + Glycerol 3-phosphate => Coenzyme A + LPA(20:0/0:0); catalysed by Glycerol-3-phosphate acyltransferase 1, mitochondrial (GPAM)
3. LPA(20:0/0:0) + Nonadecanoyl-CoA => Coenzyme A + PA(20:0/19:0); catalysed by 1-acyl-sn-glycerol-3-phosphate acyltransferase alpha (AGPAT1)
4. Water + PA(20:0/19:0) => DG(20:0/19:0/0:0) + Phosphate; catalysed by Phosphatidate phosphatase LPIN1 (LPIN1)
5. DG(20:0/19:0/0:0) + Heneicosanoyl-CoA => TG(20:0/19:0/21:0) + Coenzyme A; catalysed by Diacylglycerol O-acyltransferase 1 (DGAT1)

Linked pathways
Glycolysis via Dihydroxyacetone phosphate

Proteins
Glycerol-3-phosphate acyltransferase 1, mitochondrial (GPAM, Q9HCL2); Glycerol-3-phosphate dehydrogenase [NAD(+)], cytoplasmic (GPD1, P21695); 1-acyl-sn-glycerol-3-phosphate acyltransferase alpha (AGPAT1, Q99943); Diacylglycerol O-acyltransferase 1 (DGAT1, O75907); Phosphatidate phosphatase LPIN1 (LPIN1, Q14693)

Metabolites
Coenzyme A; DG(20:0/19:0/0:0); Dihydroxyacetone phosphate; Eicosanoyl-CoA; Glycerol 3-phosphate; Heneicosanoyl-CoA; Hydrogen Ion; LPA(20:0/0:0); NAD; NADH; Nonadecanoyl-CoA; PA(20:0/19:0); Phosphate; TG(20:0/19:0/21:0); Water

Summary
A triglyceride (TG, triacylglycerol, TAG, or triacylglyceride) is an ester derived from glycerol and three fatty acids. Triglycerides are the main constituents of body fat in humans and other animals, as well as vegetable fat. They are also present in the blood to enable the bidirectional transference of adipose fat and blood glucose from the liver, and are a major component of human skin oils. (Wikipedia) De novo biosynthesis of triglycerides is also known as the phosphatidic acid pathway, and it is mainly associated with the liver and adipose tissue. All membrane-localized enzymes are coloured dark green in the image. First, dihydroxyacetone phosphate (or glycerone phosphate) from glycolysis is used by the cytosolic enzyme glycerol-3-phosphate dehydrogenase [NAD(+)] to synthesize sn-glycerol 3-phosphate. Second, the mitochondrial outer membrane enzyme glycerol-3-phosphate acyltransferase esterifies an acyl-group to the sn-1 position of sn-glycerol 3-phosphate to form 1-acyl-sn-glycerol 3-phosphate (lysophosphatidic acid or LPA). The next three steps are localized to the endoplasmic reticulum membrane. The enzyme 1-acyl-sn-glycerol-3-phosphate acyltransferase converts LPA into phosphatidic acid (1,2-diacyl-sn-glycerol 3-phosphate) by esterifying an acyl-group to the sn-2 position of the glycerol backbone. Next, magnesium-dependent phosphatidate phosphatase catalyzes the conversion of phosphatidic acid into diacylglycerol. Last, the enzyme diacylglycerol O-acyltransferase synthesizes triacylglycerol from diacylglycerol and a fatty acyl-CoA.

References
PMID 18238778, PMID 21873652, PMID 16214399, PMID 8944226, PMID 24549054, PMID 7772607, PMID 14702039, PMID 17974005

Pathway: De Novo Triacylglycerol Biosynthesis TG(20:0/19:0/21:0) (SMP0026276, PW027151)